Galactose metabolism in Staphylococcus aureus M1255
Subsystem of AGORA2 Staphylococcus aureus M1255, a genome-scale metabolic model of Staphylococcus aureus M1255, version 2.01. It holds 9 reactions and 6 genes.

1. 6-phospho-beta-galactosidase (6PGALSZ), EC 3.2.1.85
   H2O + Lactose 6-phosphate <=> 6-Phospho-D-galactose + D-glucose  (cytosol)

2. 6-phospho-beta-galactosidase (6PGALSZ2i), EC 3.2.1.85
   H2O + Lactose 6-phosphate <=> 6-Phospho-D-galactose + beta D-glucose  (cytosol)
   Genes: U7G_RS14925
   MetaNetX MNXR59466

3. galactose-6-phosphate isomerase (GAL6PI), EC 5.3.1.26
   6-Phospho-D-galactose <=> D-Tagatose 6-phosphate  (cytosol)
   MetaNetX MNXR55526

4. Galactitol-1-phosphate dehydrogenase (GLTPD), EC 1.1.1.251
   Galactitol 1-phosphate + NAD+ <=> H+ + NADH + D-Tagatose 6-phosphate  (cytosol)
   Genes: U7G_RS04175
   MetaNetX MNXR2713

5. Galactokinase (GALK), EC 2.7.1.6
   ATP + D-Galactose => ADP + D-galactopyranose 1-phosphate + H+  (cytosol)
   MetaNetX MNXR32659

6. UDPglucose-Hexose-1-Phosphate Uridylyltransferase (UGLT), EC 2.7.7.12
   D-galactopyranose 1-phosphate + UDPglucose <=> D-Glucose 1-phosphate + UDP-D-galactose(2-)  (cytosol)
   KEGG R00955; MetaNetX MNXR105090

7. UTP-Glucose-1-Phosphate Uridylyltransferase (GALU), EC 2.7.7.9
   D-Glucose 1-phosphate + H+ + UTP <=> Diphosphate + UDPglucose  (cytosol)
   Genes: U7G_RS16575
   MetaNetX MNXR69105

8. UDPglucose 4-Epimerase (UDPG4E), EC 5.1.3.2
   UDPglucose <=> UDP-D-galactose(2-)  (cytosol)
   Genes: U7G_RS03550 or U7G_RS03725
   KEGG R00291; MetaNetX MNXR105057

9. Tagatose-bisphosphate aldolase (TGBPA), EC 4.1.2.40
   D-Tagatose 1,6-biphosphate <=> Dihydroxyacetone phosphate + Glyceraldehyde 3-phosphate  (cytosol)
   Genes: U7G_RS14940
   MetaNetX MNXR51075